One subsystem of E. coli iJR904 (bioasp/meneco-pp), a genome-scale metabolic model of an organism or community that the file does not name: 8 reactions.
The model file names no subsystems; reactions are grouped by the subsystem or pathway that their identifiers have in BiGG, VMH, KEGG or MetaCyc, so a group may be only a fragment of its pathway.

1. Histidinol-phosphatase, EC 3.1.3.15
   H2O + L-Histidinol phosphate => Phosphate + L-Histidinol  (cytosol)

2. Histidinol dehydrogenase, EC 1.1.1.23
   H2O + L-Histidinol + 2 NAD+ => 3 H+ + his-L + 2 NADH  (cytosol)

3. Phosphoribosyl-ATP pyrophosphatase, EC 3.6.1.31
   H2O + 1-(5-Phosphoribosyl)-ATP => 1-(5-Phosphoribosyl)-AMP + H+ + Diphosphate  (cytosol)

4. Phosphoribosyl-AMP cyclohydrolase, EC 3.5.4.19
   H2O + 1-(5-Phosphoribosyl)-AMP => 1-(5-Phosphoribosyl)-5-[(5-phosphoribosylamino)methylideneamino]imidazole-4-carboxamide  (cytosol)

5. 1-(5-phosphoribosyl)-5-[(5-phosphoribosylamino)methylideneamino)imidazole-4-carboxamide isomerase, EC 5.3.1.16
   1-(5-Phosphoribosyl)-5-[(5-phosphoribosylamino)methylideneamino]imidazole-4-carboxamide <=> 5-[(5-phospho-1-deoxyribulos-1-ylamino)methylideneamino]-1-(5-phosphoribosyl)imidazole-4-carboxamide  (cytosol)

6. Imidazole-glycerol-3-phosphate synthase, EC 2.4.2.-, 4.1.3.-, 4.3.2.
   gln-L + 5-[(5-phospho-1-deoxyribulos-1-ylamino)methylideneamino]-1-(5-phosphoribosyl)imidazole-4-carboxamide => H+ + glu-L + D-erythro-1-(Imidazol-4-yl)glycerol 3-phosphate + 5-Amino-1-(5-Phospho-D-ribosyl)imidazole-4-carboxamide  (cytosol)

7. Imidazoleglycerol-phosphate dehydratase, EC 4.2.1.19
   D-erythro-1-(Imidazol-4-yl)glycerol 3-phosphate => 3-(Imidazol-4-yl)-2-oxopropyl phosphate + H2O  (cytosol)

8. Phosphoribosylpyrophosphate synthetase, EC 2.7.6.1
   ATP C10H12N5O13P3 + Alpha-D-Ribose 5-phosphate <=> H+ + AMP C10H12N5O7P + 5-Phospho-alpha-D-ribose 1-diphosphate  (cytosol)

Subsystem: Histidine metabolism